Flagellar assembly - Acinetobacter baumannii ZW85-1
KEGG pathway abaz02040
Organism: Acinetobacter baumannii ZW85-1 (Prokaryotes > Bacteria > other Gammaproteobacteria > Acinetobacter)
Derived from the reference map by orthology, which does not show that the pathway is active here.
Class: Cellular Processes > Cell motility

[Genes]
- P795_3560: sigma D (sigma 70) factor of RNA polymerase, major sigma factor during exponential growth [K03086]
- P795_14300: RNA polymerase sigma-54 factor [K03092]
